KBase model GCF_001421015.2: Citrate cycle (TCA cycle)
Organism: Paenibacillus bovis
11 reactions and 12 genes.
The model file names no subsystems; reactions are grouped by the subsystem or pathway that their identifiers have in BiGG, VMH, KEGG or MetaCyc, so a group may be only a fragment of its pathway.

reaction | equation | compartment | EC | gene rule | PMID
(S)-malate:NAD+ oxidoreductase | NAD + L-Malate ⇌ NADH + Oxaloacetate + H+ | cytosol | 1.1.1.299, 1.1.1.37 | AR543_RS09950 | -
acetyl-CoA:oxaloacetate C-acetyltransferase (thioester-hydrolysing) | H2O + Acetyl-CoA + Oxaloacetate → CoA + H+ + Citrate | cytosol | 2.3.3.1, 2.3.3.16, 2.3.3.3 | AR543_RS09940 | -
citrate hydro-lyase (cis-aconitate-forming) | Citrate ⇌ H2O + cis-Aconitate | cytosol | 4.2.1.3, 4.2.1.4 | AR543_RS05515 | -
isocitrate hydro-lyase (cis-aconitate-forming) | Isocitrate ⇌ H2O + cis-Aconitate | cytosol | 4.2.1.3 | AR543_RS05515 | -
Succinate:CoA ligase (ADP-forming) | ATP + CoA + Succinate ⇌ ADP + Phosphate + Succinyl-CoA | cytosol | 6.2.1.5 | AR543_RS11250 and AR543_RS13350 and AR543_RS11245 and AR543_RS12430 and AR543_RS13345 | -
succinyl-CoA:enzyme N6-(dihydrolipoyl)lysine S-succinyltransferase | Succinyl-CoA + Dihydrolipoamide ⇌ CoA + S-Succinyldihydrolipoamide | cytosol | 2.3.1.61 | AR543_RS11880 | -
3-Carboxy-1-hydroxypropyl-ThPP:lipoamde | Lipoamide + 3-Carboxy-1-hydroxypropyl-ThPP ⇌ TPP + S-Succinyldihydrolipoamide | cytosol | 1.2.4.2 | AR543_RS11875 | -
2-Oxoglutarate:Thiamin diphosphate 2-oxidoreductase(decarboxylating | 2-Oxoglutarate + TPP + H+ → CO2 + 3-Carboxy-1-hydroxypropyl-ThPP | cytosol | 1.2.4.2 | AR543_RS11875 | -
(S)-malate hydro-lyase (fumarate-forming) | L-Malate ⇌ H2O + Fumarate | cytosol | 4.2.1.2 | AR543_RS10830 | -
Isocitrate:NADP+ oxidoreductase (decarboxylating) | NADP + Isocitrate ⇌ NADPH + H+ + Oxalosuccinate | cytosol | 1.1.1.42 | AR543_RS09945 | -
oxalosuccinate carboxy-lyase (2-oxoglutarate-forming) | H+ + Oxalosuccinate → CO2 + 2-Oxoglutarate | cytosol | 1.1.1.42, 4.1.1.- | AR543_RS09945 | -